MetaCyc:4-aminobenzoate biosynthesis I in an organism or community that the file does not name
Subsystem of Model Exported from COBRA Toolbox (emilpaulitz/PCM), a genome-scale metabolic model of an organism or community that the file does not name. It holds 3 reactions and 5 genes.

1. chorismate:L-glutamine aminotransferase; 2.6.1.85
   Glutamine + H+, proton + Chorismate + 10.8875 prot_G00408 → Glutamate + 4-Amino-4-deoxychorismate  (chloroplast)
   Genes: ATAre_6_2G27940
   Rhea 11672, 11673; KEGG R01716; MetaNetX MNXR95440

2. 4-amino-4-deoxychorismate pyruvate-lyase; 4.1.3.38
   4-Amino-4-deoxychorismate + 0.630835 prot_A0A1I9LMN9 + 0.561127 prot_G00586 + 0.242813 prot_G01554 → Pyruvate + H+, proton + 4-Aminobenzoate; p-ABA  (chloroplast)
   Genes: At3g55870 and ATAre_6_2G28600 and ATAre_6_5G56050
   Rhea 16201, 16202; KEGG R05553; MetaNetX MNXR95436

3. 4-amino-4-deoxychorismate pyruvate-lyase; 4.1.3.38
   4-Amino-4-deoxychorismate + 0.561127 prot_G00586 + 0.532225 prot_G01244 + 0.242813 prot_G01554 → Pyruvate + H+, proton + 4-Aminobenzoate; p-ABA  (chloroplast)
   Genes: ATAre_6_2G28600 and ATAre_6_5G14470 and ATAre_6_5G56050
   Rhea 16201, 16202; KEGG R05553; MetaNetX MNXR95436

Genes: ATAre_6_2G27940, At3g55870, ATAre_6_2G28600, ATAre_6_5G56050, ATAre_6_5G14470